Cardiolipin Biosynthesis CL(15:0/15:0/16:0/a-21:0) (SMP0204374)

Organism: Homo sapiens
Category: Metabolite Pathway / Metabolic

Description:
Cardiolipin (CL) is an important component of the inner mitochondrial membrane where it constitutes about 20% of the total lipid composition. It is essential for the optimal function of numerous enzymes that are involved in mitochondrial energy metabolism (Wikipedia). Cardiolipin biosynthesis occurs mainly in the mitochondria, but there also exists an alternative synthesis route for CDP-diacylglycerol that takes place in the endoplasmic reticulum. This second route may supplement this pathway. All membrane-localized enzymes are coloured dark green in the image. First, dihydroxyacetone phosphate (or glycerone phosphate) from glycolysis is used by the cytosolic enzyme glycerol-3-phosphate dehydrogenase [NAD(+)] to synthesize sn-glycerol 3-phosphate. Second, the mitochondrial outer membrane enzyme glycerol-3-phosphate acyltransferase esterifies an acyl-group to the sn-1 position of sn-glycerol 3-phosphate to form 1-acyl-sn-glycerol 3-phosphate (lysophosphatidic acid or LPA). Third, the enzyme 1-acyl-sn-glycerol-3-phosphate acyltransferase converts LPA into phosphatidic acid (PA or 1,2-diacyl-sn-glycerol 3-phosphate) by esterifying an acyl-group to the sn-2 position of the glycerol backbone. PA is then transferred to the inner mitochondrial membrane to continue cardiolipin synthesis. Fourth, magnesium-dependent phosphatidate cytidylyltransferase catalyzes the conversion of PA into CDP-diacylglycerol. Fifth, CDP-diacylglycerol--glycerol-3-phosphate 3-phosphatidyltransferase synthesizes phosphatidylglycerophosphate (PGP). Sixth, phosphatidylglycerophosphatase and protein-tyrosine phosphatase dephosphorylates PGP to form phosphatidylglycerol (PG). Last, cardiolipin synthase catalyzes the synthesis of cardiolipin by transferring a phosphatidyl group from a second CDP-diacylglycerol to PG. It requires a divalent metal cation cofactor.

Proteins:
Glycerol-3-phosphate dehydrogenase [NAD(+)], cytoplasmic (GPD1, P21695); 1-Acyl-sn-glycerol-3-phosphate acyltransferase epsilon (AGPAT5, Q9NUQ2); Phosphatidate cytidylyltransferase 2 (CDS2, O95674); CDP-diacylglycerol--glycerol-3-phosphate 3-phosphatidyltransferase, mitochondrial (PGS1, Q32NB8); Phosphatidylglycerophosphatase and protein-tyrosine phosphatase 1 (PTPMT1, Q8WUK0); Cardiolipin synthase (CRLS1, Q9UJA2); Glycerol-3-phosphate acyltransferase

Genes in the diagram:
GPAM

Metabolites:
CDP-DG(15:0/15:0); Coenzyme A; Cytidine monophosphate; Cytidine triphosphate; Dihydroxyacetone phosphate; Glycerol 3-phosphate; Hydrogen Ion; LysoPA(15:0/0:0); NAD; NADH; PA(15:0/15:0); Pentadecanoyl-CoA; PG(16:0/16:0); PGP(15:0/15:0); Phosphate; Pyrophosphate; Water

Reactions among these elements:
1. Dihydroxyacetone phosphate + NADH => Glycerol 3-phosphate + NAD; catalysed by Glycerol-3-phosphate dehydrogenase [NAD(+)], cytoplasmic (GPD1)
2. CDP-DG(15:0/15:0) + Glycerol 3-phosphate => PGP(15:0/15:0) + Cytidine monophosphate; catalysed by CDP-diacylglycerol--glycerol-3-phosphate 3-phosphatidyltransferase, mitochondrial
3. Pentadecanoyl-CoA + Glycerol 3-phosphate => Coenzyme A + LysoPA(15:0/0:0); catalysed by Glycerol-3-phosphate acyltransferase (GPAM), glycerol-3-phosphate acyltransferase
4. LysoPA(15:0/0:0) + Pentadecanoyl-CoA => Coenzyme A + PA(15:0/15:0); catalysed by 1-Acyl-sn-glycerol-3-phosphate acyltransferase epsilon

References:
PMID 16678169, PMID 21173190, PMID 22409430, PMID 18238778, PMID 24549054, PMID 7772607, PMID 14702039, PMID 17974005